pentose phosphate pathway (non-oxidative branch) in Gemmata massiliana
Subsystem of Gemmata_massiliana (AuReMe/HoloInteract), a genome-scale metabolic model of Gemmata massiliana. It holds 5 reactions and 6 genes.

reaction | equation | compartment | EC | gene rule | PMID
1TRANSKETO-RXN: transketolase | D-sedoheptulose 7-phosphate + D-glyceraldehyde 3-phosphate <-> D-ribose 5-phosphate + D-xylulose 5-phosphate | cytosol | - | SOIL9_RS40175 | -
RIB5PISOM-RXN: ribose 5-phosphate isomerase B | D-ribose 5-phosphate <-> D-ribulose 5-phosphate | cytosol | - | (SOIL9_RS03795) or (SOIL9_RS32855) | -
RIBULP3EPIM-RXN: ribulose-phosphate 3-epimerase | D-ribulose 5-phosphate <-> D-xylulose 5-phosphate | cytosol | - | SOIL9_RS06125 | -
2TRANSKETO-RXN: transketolase | D-erythrose 4-phosphate + D-xylulose 5-phosphate <-> β-D-fructofuranose 6-phosphate + D-glyceraldehyde 3-phosphate | cytosol | - | SOIL9_RS40175 | -
TRANSALDOL-RXN: transaldolase | D-sedoheptulose 7-phosphate + D-glyceraldehyde 3-phosphate <-> β-D-fructofuranose 6-phosphate + D-erythrose 4-phosphate | cytosol | - | (SOIL9_RS10020) or (SOIL9_RS21335) | -